D-Glutamine and D-glutamate metabolism in an organism that the file does not name
Subsystem of Clostridium_sp_SS2_1 (ChildrenGutMicrobialGEMs), a genome-scale metabolic model of an organism that the file does not name. It holds 3 reactions.

1. L-Glutamate racemase, EC 5.1.1.3
   L-Glutamate ⇌ D-Glutamate  (cytosol)
   KEGG R00260

2. UDP-N-acetylmuramoyl-L-alanine:D-glutamate ligase(ADP-forming), EC 6.3.2.9
   ATP + D-Glutamate + UDP-N-acetylmuramoyl-L-alanine → H+ + ADP + Phosphate + UDP-N-acetylmuramoyl-L-alanyl-D-glutamate  (cytosol)
   KEGG R02783

3. UDP-N-acetylmuramate:L-alanine ligase (ADP-forming), EC 6.3.2.8
   ATP + L-Alanine + UDP-MurNAc → H+ + ADP + Phosphate + UDP-N-acetylmuramoyl-L-alanine  (cytosol)
   KEGG R03193